A KEGG organism pathway
Organism: Xanthomonas euvesicatoria pv. vesicatoria (Prokaryotes > Bacteria > other Gammaproteobacteria > Xanthomonas) (part 1 of 2)
The steps and any description are KEGG's general ones. This genome's genes are matched to them by orthology.

Reaction sequence 1
1. beta-D-Glucose 6-phosphate <=> D-Glucono-1,5-lactone 6-phosphate. beta-D-Glucose 6-phosphate + NADP+ <=> D-Glucono-1,5-lactone 6-phosphate + NADPH + H+ (R02736, EC 1.1.1.363, 1.1.1.49). Catalysed by glucose-6-phosphate 1-dehydrogenase: zwf1 (XCV2237), zwf2 (XCV4168). Alternatively: beta-D-Glucose 6-phosphate + NAD+ <=> D-Glucono-1,5-lactone 6-phosphate + NADH + H+ (R10907, EC 1.1.1.363). Catalysed by glucose-6-phosphate 1-dehydrogenase: zwf1, zwf2.
2. D-Glucono-1,5-lactone 6-phosphate <=> 6-Phospho-D-gluconate. D-Glucono-1,5-lactone 6-phosphate + H2O <=> 6-Phospho-D-gluconate (R02035, EC 3.1.1.31). Catalysed by 6-phosphogluconolactonase: pgl (XCV2235).
3. 6-Phospho-D-gluconate <=> D-Ribulose 5-phosphate. 6-Phospho-D-gluconate + NADP+ <=> D-Ribulose 5-phosphate + CO2 + NADPH + H+ (R01528, EC 1.1.1.44). Catalysed by 6-phosphogluconate dehydrogenase: gndA (XCV0741). Alternatively: 6-Phospho-D-gluconate + NAD+ <=> D-Ribulose 5-phosphate + CO2 + NADH + H+ (R10221, EC 1.1.1.343). Catalysed by 6-phosphogluconate dehydrogenase: gndA.
4. D-Ribulose 5-phosphate <=> D-Xylulose 5-phosphate (R01529, EC 5.1.3.1). Catalysed by ribulose-phosphate 3-epimerase: rpe (XCV0502).
5. From the product of step 3: D-Ribulose 5-phosphate <=> D-Ribose 5-phosphate. D-Ribose 5-phosphate <=> D-Ribulose 5-phosphate (R01056, EC 5.3.1.6). Catalysed by ribose 5-phosphate isomerase A: rpiA (XCV3528); ribose 5-phosphate isomerase B: rpiB (XCV0154).
6. D-Ribose 5-phosphate + D-Xylulose 5-phosphate <=> Sedoheptulose 7-phosphate + D-Glyceraldehyde 3-phosphate. Sedoheptulose 7-phosphate + D-Glyceraldehyde 3-phosphate <=> D-Ribose 5-phosphate + D-Xylulose 5-phosphate (R01641, EC 2.2.1.1). Catalysed by transketolase: tktA (XCV3490).
7. Sedoheptulose 7-phosphate + D-Glyceraldehyde 3-phosphate <=> D-Erythrose 4-phosphate + D-Fructose 6-phosphate (R08575, EC 2.2.1.2). Catalysed by transaldolase: talB (XCV0939).
8. D-Erythrose 4-phosphate + D-Xylulose 5-phosphate <=> D-Fructose 6-phosphate + D-Glyceraldehyde 3-phosphate. D-Fructose 6-phosphate + D-Glyceraldehyde 3-phosphate <=> D-Erythrose 4-phosphate + D-Xylulose 5-phosphate (R01067, EC 2.2.1.1). Catalysed by transketolase: tktA.
9. D-Fructose 6-phosphate <=> alpha-D-Glucose 6-phosphate. alpha-D-Glucose 6-phosphate <=> D-Fructose 6-phosphate (R13199, EC 5.3.1.9). Catalysed by glucose-6-phosphate isomerase: pgi (XCV1819).
10. alpha-D-Glucose 6-phosphate <=> beta-D-Glucose 6-phosphate (R02739, EC 5.1.3.15, 5.3.1.9). Catalysed by glucose-6-phosphate 1-epimerase: XCV4395; glucose-6-phosphate isomerase: pgi.

Reaction sequence 2
1. Oxaloacetate + Propanoyl-CoA <=> 2-Methylcitrate. 2-Methylcitrate + CoA <=> Propanoyl-CoA + Oxaloacetate + H2O (R00931, EC 2.3.3.5). Catalysed by 2-methylcitrate synthase: XCV1157.
2. 2-Methylcitrate <=> 2-Methyl-trans-aconitate. 2-Methylcitrate <=> 2-Methyl-trans-aconitate + H2O (R11263, EC 4.2.1.117). Catalysed by 2-methylcitrate dehydratase (2-methyl-trans-aconitate forming): acnA (XCV1158).
3. 2-Methyl-trans-aconitate <=> (Z)-But-2-ene-1,2,3-tricarboxylate (R11264, EC 5.3.3.-). Catalysed by 2-methylaconitate isomerase: XCV1160.
4. (Z)-But-2-ene-1,2,3-tricarboxylate <=> (2S,3R)-3-Hydroxybutane-1,2,3-tricarboxylate. (2S,3R)-3-Hydroxybutane-1,2,3-tricarboxylate <=> (Z)-But-2-ene-1,2,3-tricarboxylate + H2O (R04425, EC 4.2.1.99). Catalysed by aconitate hydratase 2 / 2-methylisocitrate dehydratase: acnB (XCV1927); aconitate hydratase A / 2-methylisocitrate dehydratase: acnA (XCV1924).
5. (2S,3R)-3-Hydroxybutane-1,2,3-tricarboxylate <=> Succinate. (2S,3R)-3-Hydroxybutane-1,2,3-tricarboxylate <=> Pyruvate + Succinate (R00409, EC 4.1.3.30). Catalysed by isocitrate/methylisocitrate lyase: aceA (XCV0265); methylisocitrate lyase: prpB (XCV1156).
6. Succinate <=> Fumarate. Quinone + Succinate <=> Hydroquinone + Fumarate (R02164, EC 1.3.5.1). Catalysed by succinate dehydrogenase flavoprotein subunit: sdhA (XCV2243); succinate dehydrogenase iron-sulfur subunit: XCV2245; succinate dehydrogenase cytochrome b subunit: XCV2241; succinate dehydrogenase membrane anchor subunit: XCV2242.
7. Fumarate <=> (S)-Malate. (S)-Malate <=> Fumarate + H2O (R01082, EC 4.2.1.2). Catalysed by fumarate hydratase, class I: XCV1517; fumarate hydratase, class II: XCV1585.
8. (S)-Malate <=> Oxaloacetate. (S)-Malate + NAD+ <=> Oxaloacetate + NADH + H+ (R00342, EC 1.1.1.37). Catalysed by malate dehydrogenase: mdh (XCV1034).

Reaction sequence 3
1. beta-D-Glucose 6-phosphate <=> D-Glucono-1,5-lactone 6-phosphate. Reaction R02736 (zwf1, zwf2), as in step 1 of reaction sequence 1.
2. D-Glucono-1,5-lactone 6-phosphate <=> 6-Phospho-D-gluconate. Reaction R02035 (pgl), as in step 2 of reaction sequence 1.
3. 6-Phospho-D-gluconate <=> 2-Dehydro-3-deoxy-6-phospho-D-gluconate. 6-Phospho-D-gluconate <=> 2-Dehydro-3-deoxy-6-phospho-D-gluconate + H2O (R02036, EC 4.2.1.12). Catalysed by phosphogluconate dehydratase: edd (XCV2234).
4. 2-Dehydro-3-deoxy-6-phospho-D-gluconate <=> D-Glyceraldehyde 3-phosphate + Pyruvate (R05605, EC 4.1.2.14). Catalysed by 2-dehydro-3-deoxyphosphogluconate aldolase / (4S)-4-hydroxy-2-oxoglutarate aldolase: alkH (XCV2233).

Reaction sequence 4
1. Sulfate <=> Adenylyl sulfate. ATP + Sulfate <=> Diphosphate + Adenylyl sulfate (R00529, EC 2.7.7.4). Catalysed by bifunctional enzyme CysN/CysC: cysN (XCV3445); sulfate adenylyltransferase subunit 2: cysD (XCV3446).
2. Adenylyl sulfate <=> 3'-Phosphoadenylyl sulfate. ATP + Adenylyl sulfate <=> ADP + 3'-Phosphoadenylyl sulfate (R00509, EC 2.7.1.25). Catalysed by bifunctional enzyme CysN/CysC: cysN.
3. 3'-Phosphoadenylyl sulfate <=> Sulfite. Thioredoxin + 3'-Phosphoadenylyl sulfate <=> Thioredoxin disulfide + Sulfite + Adenosine 3',5'-bisphosphate (R02021, EC 1.8.4.8). Catalysed by phosphoadenosine phosphosulfate reductase: cysH (XCV3449).
4. Sulfite <=> Hydrogen sulfide. Hydrogen sulfide + 3 NADP+ + 3 H2O <=> Sulfite + 3 NADPH + 3 H+ (R00858, EC 1.8.1.2). Catalysed by sulfite reductase (NADPH) flavoprotein alpha-component: XCV3092, cysJ (XCV3447), XCV4128; sulfite reductase (NADPH) hemoprotein beta-component: cysI (XCV3448).

Reaction sequence 5
1. Nitrate <=> Nitrite. Nitrite + Acceptor + H2O <=> Nitrate + Reduced acceptor (R00798, EC 1.7.99.-). Catalysed by assimilatory nitrate reductase catalytic subunit: XCV2095.
2. Nitrite <=> Ammonia. Ammonia + 3 NAD+ + 2 H2O <=> Nitrite + 3 NADH + 3 H+ (R00787, EC 1.7.1.4). Catalysed by nitrite reductase [NAD(P)H] small subunit: nasE (XCV2094); nitrite reductase [NAD(P)H] large subunit: nasB (XCV2093). Alternatively: Ammonia + 3 NADP+ + 2 H2O <=> Nitrite + 3 NADPH + 3 H+ (R00789, EC 1.7.1.4). Catalysed by nitrite reductase [NAD(P)H] small subunit: nasE; nitrite reductase [NAD(P)H] large subunit: nasB.

Reaction sequence 6 (genes listed for only part of it)
1. CO2 + D-Ribulose 1,5-bisphosphate <=> 3-Phospho-D-glycerate. Reaction R00024. No gene is listed for this step.
2. 3-Phospho-D-glycerate <=> 3-Phospho-D-glyceroyl phosphate. ATP + 3-Phospho-D-glycerate <=> ADP + 3-Phospho-D-glyceroyl phosphate (R01512, EC 2.7.2.3). Catalysed by phosphoglycerate kinase: pgk (XCV3465).
3. 3-Phospho-D-glyceroyl phosphate <=> D-Glyceraldehyde 3-phosphate. D-Glyceraldehyde 3-phosphate + Orthophosphate + NAD+ <=> 3-Phospho-D-glyceroyl phosphate + NADH + H+ (R01061, EC 1.2.1.12). Catalysed by glyceraldehyde 3-phosphate dehydrogenase (phosphorylating): gapA (XCV3469).
4. D-Glyceraldehyde 3-phosphate <=> Glycerone phosphate (R01015, EC 5.3.1.1). Catalysed by triosephosphate isomerase (TIM): tpiA (XCV2855).
5. D-Glyceraldehyde 3-phosphate + Glycerone phosphate <=> D-Fructose 1,6-bisphosphate. D-Fructose 1,6-bisphosphate <=> Glycerone phosphate + D-Glyceraldehyde 3-phosphate (R01068, EC 4.1.2.13). Catalysed by fructose-bisphosphate aldolase, class I: fbaB (XCV3462).
6. D-Fructose 1,6-bisphosphate <=> D-Fructose 6-phosphate. D-Fructose 1,6-bisphosphate + H2O <=> D-Fructose 6-phosphate + Orthophosphate (R00762, EC 3.1.3.11). Catalysed by fructose-1,6-bisphosphatase I: cbbFC (XCV0098).
7. D-Fructose 6-phosphate + D-Glyceraldehyde 3-phosphate <=> D-Erythrose 4-phosphate + D-Xylulose 5-phosphate. Reaction R01067 (tktA), as in step 8 of reaction sequence 1.
8. D-Erythrose 4-phosphate + Glycerone phosphate <=> Sedoheptulose 1,7-bisphosphate. Sedoheptulose 1,7-bisphosphate <=> Glycerone phosphate + D-Erythrose 4-phosphate (R01829, EC 4.1.2.13). Catalysed by fructose-bisphosphate aldolase, class I: fbaB.
9. From the product of step 7: D-Erythrose 4-phosphate + D-Fructose 6-phosphate <=> Sedoheptulose 7-phosphate + D-Glyceraldehyde 3-phosphate. Reaction R08575 (talB), as in step 7 of reaction sequence 1.
10. From the product of step 8: Sedoheptulose 1,7-bisphosphate <=> Sedoheptulose 7-phosphate. Reaction R01845. No gene is listed for this step.
11. Sedoheptulose 7-phosphate + D-Glyceraldehyde 3-phosphate <=> D-Ribose 5-phosphate + D-Xylulose 5-phosphate. Reaction R01641 (tktA), as in step 6 of reaction sequence 1.
12. D-Ribose 5-phosphate <=> D-Ribulose 5-phosphate. Reaction R01056 (rpiA, rpiB), as in step 5 of reaction sequence 1.
13. From the product of step 11: D-Xylulose 5-phosphate <=> D-Ribulose 5-phosphate. Reaction R01529 (rpe), as in step 4 of reaction sequence 1.
14. D-Ribulose 5-phosphate <=> D-Ribulose 1,5-bisphosphate. Reaction R01523. No gene is listed for this step.

Reaction sequence 7 (genes listed for only part of it)
1. Acetyl-CoA <=> Pyruvate. Reaction R01196 or R10866. No gene is listed for this step.
2. Pyruvate <=> Phosphoenolpyruvate. ATP + Pyruvate + H2O <=> AMP + Phosphoenolpyruvate + Orthophosphate (R00199, EC 2.7.9.2). Catalysed by pyruvate, water dikinase: ppsA (XCV2202).
3. Phosphoenolpyruvate <=> Oxaloacetate. Orthophosphate + Oxaloacetate <=> H2O + Phosphoenolpyruvate + CO2 (R00345, EC 4.1.1.31). Catalysed by phosphoenolpyruvate carboxylase: XCV0858.
4. Oxaloacetate <=> (S)-Malate. Reaction R00342 (mdh), as in step 8 of reaction sequence 2.
5. (S)-Malate <=> Fumarate. Reaction R01082 (XCV1517, XCV1585), as in step 7 of reaction sequence 2.
6. Fumarate <=> Succinate. Reaction R02164 (sdhA, XCV2245, XCV2241, XCV2242), as in step 6 of reaction sequence 2.
7. Succinate <=> Succinyl-CoA. ATP + Succinate + CoA <=> ADP + Orthophosphate + Succinyl-CoA (R00405, EC 6.2.1.5). Catalysed by succinyl-CoA synthetase alpha subunit: sucD (XCV3348); succinyl-CoA synthetase beta subunit: succ (XCV3349).
8. Succinyl-CoA <=> 2-Oxoglutarate. Reaction R01197. No gene is listed for this step.
9. 2-Oxoglutarate <=> Isocitrate. Isocitrate + NADP+ <=> 2-Oxoglutarate + CO2 + NADPH + H+ (R00267, EC 1.1.1.42). Catalysed by isocitrate dehydrogenase: icd (XCV3960).
10. Isocitrate <=> cis-Aconitate. Isocitrate <=> cis-Aconitate + H2O (R01900, EC 4.2.1.3). Catalysed by aconitate hydratase: acnA; aconitate hydratase 2 / 2-methylisocitrate dehydratase: acnB.
11. cis-Aconitate <=> Citrate. Citrate <=> cis-Aconitate + H2O (R01325, EC 4.2.1.3). Catalysed by aconitate hydratase: acnA; aconitate hydratase 2 / 2-methylisocitrate dehydratase: acnB.
12. Citrate <=> (3S)-Citryl-CoA. Reaction R01322. No gene is listed for this step.
13. (3S)-Citryl-CoA <=> Oxaloacetate + Acetyl-CoA. Reaction R00354. No gene is listed for this step.

Reaction sequence 8 (genes listed for only part of it)
1. D-Galacturonate <=> D-Tagaturonate (R01983, EC 5.3.1.12). Catalysed by glucuronate isomerase: uxaC (XCV4357).
2. D-Tagaturonate <=> D-Altronate. Reaction R02555. No gene is listed for this step.
3. D-Altronate <=> 2-Dehydro-3-deoxy-D-gluconate. Reaction R01540. No gene is listed for this step.
4. 2-Dehydro-3-deoxy-D-gluconate <=> 2-Dehydro-3-deoxy-6-phospho-D-gluconate. ATP + 2-Dehydro-3-deoxy-D-gluconate <=> ADP + 2-Dehydro-3-deoxy-6-phospho-D-gluconate (R01541, EC 2.7.1.45). Catalysed by 2-dehydro-3-deoxygluconokinase: kdgK (XCV0122).
5. 2-Dehydro-3-deoxy-6-phospho-D-gluconate <=> Pyruvate + D-Glyceraldehyde 3-phosphate. Reaction R05605 (alkH), as in step 4 of reaction sequence 3.

Further reactions
  Acetyl-CoA <=> Malonyl-CoA. ATP + Acetyl-CoA + HCO3- <=> ADP + Orthophosphate + Malonyl-CoA (R00742, EC 6.4.1.2). Catalysed by acetyl-CoA carboxylase, biotin carboxylase subunit: accC (XCV0563); acetyl-CoA carboxylase carboxyl transferase subunit alpha: accA (XCV1462); acetyl-CoA carboxylase carboxyl transferase subunit beta: XCV2864; acetyl-CoA carboxylase biotin carboxyl carrier protein: accB (XCV0565).
  3-Hydroxypropionyl-CoA <=> Propenoyl-CoA. 3-Hydroxypropionyl-CoA <=> Propenoyl-CoA + H2O (R03045, EC 4.2.1.17). Catalysed by 3-hydroxyacyl-CoA dehydrogenase / enoyl-CoA hydratase / 3-hydroxybutyryl-CoA epimerase: fadB (XCV1369).
  Crotonoyl-CoA <=> (S)-3-Hydroxybutanoyl-CoA. (S)-3-Hydroxybutanoyl-CoA <=> Crotonoyl-CoA + H2O (R03026, EC 4.2.1.17). Catalysed by 3-hydroxyacyl-CoA dehydrogenase / enoyl-CoA hydratase / 3-hydroxybutyryl-CoA epimerase: fadB.
  (S)-3-Hydroxybutanoyl-CoA <=> Acetoacetyl-CoA. (S)-3-Hydroxybutanoyl-CoA + NAD+ <=> Acetoacetyl-CoA + NADH + H+ (R01975, EC 1.1.1.35). Catalysed by 3-hydroxyacyl-CoA dehydrogenase / enoyl-CoA hydratase / 3-hydroxybutyryl-CoA epimerase: fadB; 3-hydroxyacyl-CoA dehydrogenase: fadB (XCV2064).
  Acetoacetyl-CoA <=> Acetyl-CoA. 2 Acetyl-CoA <=> CoA + Acetoacetyl-CoA (R00238, EC 2.3.1.16, 2.3.1.9). Catalysed by acetyl-CoA C-acetyltransferase: XCV0198, thlA (XCV1401); acetyl-CoA acyltransferase: fadA (XCV2063).
  2-Hydroxy-2,4-pentadienoate <=> 4-Hydroxy-2-oxopentanoate. 2-Hydroxy-2,4-pentadienoate + H2O <=> 4-Hydroxy-2-oxopentanoate (R02601, EC 4.2.1.80). Catalysed by 2-keto-4-pentenoate hydratase: XCV0146.
  Acetoacetyl-CoA <=> (R)-3-Hydroxybutanoyl-CoA. (R)-3-Hydroxybutanoyl-CoA + NADP+ <=> Acetoacetyl-CoA + NADPH + H+ (R01977, EC 1.1.1.36). Catalysed by acetoacetyl-CoA reductase: phbB (XCV2598), phbB (XCV3614).
  Oxaloacetate + Acetyl-CoA <=> Citrate. Citrate + CoA <=> Acetyl-CoA + H2O + Oxaloacetate (R00351, EC 2.3.3.1, 2.3.3.5). Catalysed by citrate synthase: gltA (XCV3504); 2-methylcitrate synthase: XCV1157.
  Isocitrate <=> Oxalosuccinate. Isocitrate + NADP+ <=> Oxalosuccinate + NADPH + H+ (R01899, EC 1.1.1.42). Catalysed by isocitrate dehydrogenase: icd.
  Oxalosuccinate <=> 2-Oxoglutarate. Oxalosuccinate <=> 2-Oxoglutarate + CO2 (R00268, EC 1.1.1.42). Catalysed by isocitrate dehydrogenase: icd.
  2-Oxoglutarate <=> L-Glutamate. L-Glutamate + NADP+ + H2O <=> 2-Oxoglutarate + Ammonia + NADPH + H+ (R00248, EC 1.4.1.13). Catalysed by glutamate synthase (NADPH) large chain: gltB (XCV0037); glutamate synthase (NADPH) small chain: gltD (XCV0036).
  5-Oxopentanoate <=> Glutarate. 5-Oxopentanoate + NAD+ + H2O <=> Glutarate + NADH + H+ (R02401, EC 1.2.1.20). Catalysed by succinate-semialdehyde dehydrogenase / glutarate-semialdehyde dehydrogenase: XCV2647.
  Glutaryl-CoA <=> Crotonoyl-CoA. Glutaryl-CoA + Electron-transferring flavoprotein <=> Crotonoyl-CoA + Reduced electron-transferring flavoprotein + CO2 (R02488, EC 1.3.8.6). Catalysed by glutaryl-CoA dehydrogenase: XCV1529.
  L-Lysine <=> D-Lysine (R00460, EC 5.1.1.10). Catalysed by amino-acid racemase: XCV1832.
  L-2-Aminoadipate 6-semialdehyde <=> L-2-Aminoadipate (R13037). Catalysed by L-aminoadipate-semialdehyde dehydrogenase: XCV1838.
  2-Oxoadipate <=> (R)-2-Hydroxyglutarate. 2-Oxoadipate + Oxygen <=> (R)-2-Hydroxyglutarate + CO2 (R13011, EC 1.13.11.93). Catalysed by 2-oxoadipate dioxygenase/decarboxylase: XCV3968.
  Glycine <=> L-Serine. 5,10-Methylenetetrahydrofolate + Glycine + H2O <=> Tetrahydrofolate + L-Serine (R00945, EC 2.1.2.1). Catalysed by glycine hydroxymethyltransferase: glyA (XCV0794).
  Hydroxypyruvate <=> D-Glycerate. D-Glycerate + NAD+ <=> Hydroxypyruvate + NADH + H+ (R01388, EC 1.1.1.81). Catalysed by glyoxylate/hydroxypyruvate/2-ketogluconate reductase: XCV2876.
  D-Glycerate <=> 2-Phospho-D-glycerate. D-Glycerate + ATP <=> 2-Phospho-D-glycerate + ADP (R08572, EC 2.7.1.165). Catalysed by glycerate 2-kinase: glxK (XCV4472).
  2-Phospho-D-glycerate <=> Phosphoenolpyruvate. 2-Phospho-D-glycerate <=> Phosphoenolpyruvate + H2O (R00658, EC 4.2.1.11). Catalysed by enolase 1/2/3: eno (XCV1752).
  trans-Cinnamate <=> cis-3-(3-Carboxyethenyl)-3,5-cyclohexadiene-1,2-diol. trans-Cinnamate + Oxygen + NADH + H+ <=> cis-3-(3-Carboxyethenyl)-3,5-cyclohexadiene-1,2-diol + NAD+ (R06783, EC 1.14.12.19). Catalysed by 3-phenylpropionate/trans-cinnamate dioxygenase ferredoxin reductase component: XCV2179; 3-phenylpropionate/trans-cinnamate dioxygenase ferredoxin component: XCV3084.
  p-Tolualdehyde <=> Toluate. p-Tolualdehyde + NADP+ + H2O <=> Toluate + NADPH + H+ (R05289, EC 1.2.1.28). Catalysed by benzaldehyde dehydrogenase (NAD): XCV0367.
  2-Methylbenzaldehyde <=> o-Toluate. 2-Methylbenzaldehyde + NADP+ + H2O <=> o-Toluate + NADPH + H+ (R05663, EC 1.2.1.28). Catalysed by benzaldehyde dehydrogenase (NAD): XCV0367.
  3-Methylbenzaldehyde <=> m-Methylbenzoate. 3-Methylbenzaldehyde + NADP+ + H2O <=> m-Methylbenzoate + NADPH + H+ (R05664, EC 1.2.1.28). Catalysed by benzaldehyde dehydrogenase (NAD): XCV0367.
  5-Carboxy-2-pentenoyl-CoA <=> (3S)-3-Hydroxyadipyl-CoA. 5-Carboxy-2-pentenoyl-CoA + H2O <=> (3S)-3-Hydroxyadipyl-CoA (R06942, EC 4.2.1.17). Catalysed by 3-hydroxyacyl-CoA dehydrogenase / enoyl-CoA hydratase / 3-hydroxybutyryl-CoA epimerase: fadB.
  (3S)-3-Hydroxyadipyl-CoA <=> 3-Oxoadipyl-CoA. (3S)-3-Hydroxyadipyl-CoA + NAD+ <=> 3-Oxoadipyl-CoA + NADH + H+ (R06941, EC 1.1.1.35). Catalysed by 3-hydroxyacyl-CoA dehydrogenase / enoyl-CoA hydratase / 3-hydroxybutyryl-CoA epimerase: fadB.
  3-Oxoadipyl-CoA <=> Succinyl-CoA. Succinyl-CoA + Acetyl-CoA <=> CoA + 3-Oxoadipyl-CoA (R00829, EC 2.3.1.16, 2.3.1.174). Catalysed by acetyl-CoA acyltransferase: fadA; 3-oxoadipyl-CoA thiolase: pcaF (XCV0380).
  Acetate <=> Acetyl-CoA. ATP + Acetate + CoA <=> AMP + Diphosphate + Acetyl-CoA (R00235, EC 6.2.1.1). Catalysed by acetyl-CoA synthetase: acsA (XCV4275).
  10-Formyltetrahydrofolate <=> 5,10-Methenyltetrahydrofolate. 5,10-Methenyltetrahydrofolate + H2O <=> 10-Formyltetrahydrofolate + H+ (R01655, EC 3.5.4.9). Catalysed by methylenetetrahydrofolate dehydrogenase (NADP+) / methenyltetrahydrofolate cyclohydrolase: folD (XCV2487).
  5,10-Methenyltetrahydrofolate <=> 5,10-Methylenetetrahydrofolate. 5,10-Methylenetetrahydrofolate + NADP+ <=> 5,10-Methenyltetrahydrofolate + NADPH (R01220, EC 1.5.1.5). Catalysed by methylenetetrahydrofolate dehydrogenase (NADP+) / methenyltetrahydrofolate cyclohydrolase: folD.
  5,10-Methylenetetrahydrofolate <=> 5-Methyltetrahydrofolate. 5-Methyltetrahydrofolate + NAD+ <=> 5,10-Methylenetetrahydrofolate + NADH + H+ (R07168, EC 1.5.1.54). Catalysed by methylenetetrahydrofolate reductase (NADH): XCV0340, metF (XCV0842).
  (2R)-3-Sulfolactate <=> 3-Sulfopyruvate. (2R)-3-Sulfolactate + NAD+ <=> 3-Sulfopyruvate + NADH + H+ (R07136, EC 1.1.1.37). Catalysed by malate dehydrogenase: mdh.
  D-Galactonate <=> 2-Dehydro-3-deoxy-D-galactonate. D-Galactonate <=> 2-Dehydro-3-deoxy-D-galactonate + H2O (R03033, EC 4.2.1.6). Catalysed by galactonate dehydratase: dgoD (XCV1796).
  L-Aspartate <=> 4-Phospho-L-aspartate. ATP + L-Aspartate <=> ADP + 4-Phospho-L-aspartate (R00480, EC 2.7.2.4). Catalysed by bifunctional aspartokinase / homoserine dehydrogenase 1: thrA (XCV1866); bifunctional diaminopimelate decarboxylase / aspartate kinase: lysA (XCV3056).
  4-Phospho-L-aspartate <=> L-Aspartate 4-semialdehyde. L-Aspartate 4-semialdehyde + Orthophosphate + NADP+ <=> 4-Phospho-L-aspartate + NADPH + H+ (R02291, EC 1.2.1.11). Catalysed by aspartate-semialdehyde dehydrogenase: asd (XCV2875).
  3-Oxopropanoate <=> Acetyl-CoA. 3-Oxopropanoate + CoA + NAD+ <=> Acetyl-CoA + CO2 + NADH + H+ (R00705, EC 1.2.1.18, 1.2.1.27). Catalysed by malonate-semialdehyde dehydrogenase (acetylating) / methylmalonate-semialdehyde dehydrogenase: XCV1363.
  3-Oxopropanoate <=> Acetyl-CoA. 3-Oxopropanoate + CoA + NADP+ <=> Acetyl-CoA + CO2 + NADPH + H+ (R00706, EC 1.2.1.18). Catalysed by malonate-semialdehyde dehydrogenase (acetylating) / methylmalonate-semialdehyde dehydrogenase: XCV1363.
  D-Fructose 6-phosphate <=> D-Fructose 1,6-bisphosphate. ATP + D-Fructose 6-phosphate <=> ADP + D-Fructose 1,6-bisphosphate (R00756, EC 2.7.1.11). Catalysed by ATP-dependent phosphofructokinase / diphosphate-dependent phosphofructokinase: pfkA (XCV3554).
  (S)-Malate <=> Pyruvate + CO2. (S)-Malate + NADP+ <=> Pyruvate + CO2 + NADPH + H+ (R00216, EC 1.1.1.40). Catalysed by malate dehydrogenase (oxaloacetate-decarboxylating)(NADP+): maeB (XCV3598).
  2-Oxo-2,3-dihydrofuran-5-acetate <=> 3-Oxoadipate. 2-Oxo-2,3-dihydrofuran-5-acetate + H2O <=> 3-Oxoadipate (R02991, EC 3.1.1.24). Catalysed by 3-oxoadipate enol-lactonase: XCV0384.
  3-(Methylthio)propanoyl-CoA <=> 3-(Methylthio)acryloyl-CoA. 3-(Methylthio)propanoyl-CoA + Acceptor <=> 3-(Methylthio)acryloyl-CoA + Reduced acceptor (R11130, EC 1.3.99.41). Catalysed by 3-(methylsulfanyl)propanoyl-CoA dehydrogenase: XCV2762.
  Benzaldehyde <=> Benzoate. Benzaldehyde + NAD+ + H2O <=> Benzoate + NADH + H+ (R01419, EC 1.2.1.28). Catalysed by benzaldehyde dehydrogenase (NAD): XCV0367.
  Methanol <=> Formaldehyde. Methanol + 2 Ferricytochrome cL <=> Formaldehyde + 2 Ferrocytochrome cL + 2 H+ (R01146, EC 1.1.2.10). Catalysed by lanthanide-dependent methanol dehydrogenase: mxaF (XCV0708).
  Thiosulfate <=> Tetrathionate. 2 Thiosulfate + 2 Ferricytochrome c <=> Tetrathionate + 2 Ferrocytochrome c (R00029, EC 1.8.2.2). Catalysed by thiosulfate dehydrogenase: XCV2384.
  Acetaldehyde <=> Acetate. Acetaldehyde + NAD+ + H2O <=> Acetate + NADH + H+ (R00710, EC 1.2.1.3). Catalysed by aldehyde dehydrogenase (NAD+): XCV0917, XCV4345.
  Acetaldehyde <=> Acetate. Acetaldehyde + NADP+ + H2O <=> Acetate + NADPH + H+ (R00711, EC 1.2.1.-). Catalysed by aldehyde dehydrogenase: XCV0105.
  Glycolate <=> Glyoxylate. Glycolate + NADP+ <=> Glyoxylate + NADPH + H+ (R00465, EC 1.1.1.79). Catalysed by glyoxylate/hydroxypyruvate/2-ketogluconate reductase: XCV2876.
  Fumarate + Acetoacetate <=> 4-Fumarylacetoacetate. Acetoacetate + Fumarate <=> 4-Fumarylacetoacetate + H2O (R01364, EC 3.7.1.2). Catalysed by fumarylacetoacetate (FAA) hydrolase: uptA (XCV3732).
  (S)-Malate <=> Glyoxylate. (S)-Malate + CoA <=> Acetyl-CoA + H2O + Glyoxylate (R00472, EC 2.3.3.9). Catalysed by malate synthase: XCV0264.
  Pyruvate <=> Phosphoenolpyruvate. ATP + Pyruvate <=> ADP + Phosphoenolpyruvate (R00200, EC 2.7.1.40). Catalysed by pyruvate kinase: pykA (XCV3463).
  Pyruvate <=> Acetyl-CoA. Pyruvate + CoA + NAD+ <=> Acetyl-CoA + CO2 + NADH + H+ (R00209, EC 1.2.1.104). Catalysed by pyruvate dehydrogenase E1 component: aceE (XCV0611); dihydrolipoyl dehydrogenase: lpd (XCV1576), XCV2303, lpdA (XCV3777); pyruvate dehydrogenase E2 component (dihydrolipoyllysine-residue acetyltransferase): XCV3779.
  Pyruvate + Succinate semialdehyde <=> 2,4-Dihydroxyhept-2-enedioate. Succinate semialdehyde + Pyruvate <=> 2,4-Dihydroxyhept-2-enedioate (R01647, EC 4.1.2.52). Catalysed by 4-hydroxy-2-oxoheptanedioate aldolase: XCV3305.
  Succinate semialdehyde <=> Succinate. Succinate semialdehyde + NAD+ + H2O <=> Succinate + NADH + H+ (R00713, EC 1.2.1.16). Catalysed by succinate-semialdehyde dehydrogenase / glutarate-semialdehyde dehydrogenase: XCV2647.
  Succinate semialdehyde <=> Succinate. Succinate semialdehyde + NADP+ + H2O <=> Succinate + NADPH + H+ (R00714, EC 1.2.1.16, 1.2.1.79). Catalysed by succinate-semialdehyde dehydrogenase / glutarate-semialdehyde dehydrogenase: XCV2647.
  L-Glutamate <=> L-Glutamine. 2 L-Glutamate + NADP+ <=> L-Glutamine + 2-Oxoglutarate + NADPH + H+ (R00114, EC 1.4.1.13). Catalysed by glutamate synthase (NADPH) large chain: gltB; glutamate synthase (NADPH) small chain: gltD.
  L-Glutamate <=> 2-Oxoglutarate. L-Glutamate + NAD+ + H2O <=> 2-Oxoglutarate + Ammonia + NADH + H+ (R00243, EC 1.4.1.2). Catalysed by glutamate dehydrogenase: XCV2674.
  2-Oxoglutarate <=> Succinyl-CoA. 2-Oxoglutarate + CoA + NAD+ <=> Succinyl-CoA + CO2 + NADH + H+ (R08549, EC 1.2.1.105). Catalysed by 2-oxoglutarate dehydrogenase E1 component: sucA (XCV1578); dihydrolipoyl dehydrogenase: lpd, XCV2303, lpdA; 2-oxoglutarate dehydrogenase E2 component (dihydrolipoamide succinyltransferase): sucB (XCV1577).
  L-Glutamate <=> L-Glutamyl-tRNA(Glu). tRNA(Glu) + L-Glutamate + ATP <=> L-Glutamyl-tRNA(Glu) + Diphosphate + AMP (R05578, EC 6.1.1.17). Catalysed by glutamyl-tRNA synthetase: gluS (XCV3007).
  L-Glutamyl-tRNA(Glu) <=> (S)-4-Amino-5-oxopentanoate. L-Glutamyl-tRNA(Glu) + NADPH + H+ <=> (S)-4-Amino-5-oxopentanoate + tRNA(Glu) + NADP+ (R04109, EC 1.2.1.70). Catalysed by glutamyl-tRNA reductase: hemA (XCV0976).
  (S)-4-Amino-5-oxopentanoate <=> 5-Aminolevulinate. 5-Aminolevulinate <=> (S)-4-Amino-5-oxopentanoate (R02272, EC 5.4.3.8). Catalysed by glutamate-1-semialdehyde 2,1-aminomutase: hemL (XCV3535), hemL (XCV4348).
  5-Aminolevulinate <=> Porphobilinogen. 2 5-Aminolevulinate <=> Porphobilinogen + 2 H2O (R00036, EC 4.2.1.24). Catalysed by porphobilinogen synthase: hemB (XCV4131).
  Porphobilinogen <=> Hydroxymethylbilane. 4 Porphobilinogen + H2O <=> Hydroxymethylbilane + 4 Ammonia (R00084, EC 2.5.1.61). Catalysed by hydroxymethylbilane synthase: hemC (XCV0679).
  Hydroxymethylbilane <=> Uroporphyrinogen III. Hydroxymethylbilane <=> Uroporphyrinogen III + H2O (R03165, EC 4.2.1.75). Catalysed by uroporphyrinogen-III synthase: hemD (XCV0201).
  Uroporphyrinogen III <=> Precorrin 2. 2 S-Adenosyl-L-methionine + Uroporphyrinogen III <=> 2 S-Adenosyl-L-homocysteine + Precorrin 2 (R03194, EC 2.1.1.107). Catalysed by uroporphyrin-III C-methyltransferase / precorrin-2 dehydrogenase / sirohydrochlorin ferrochelatase: cysG (XCV3458); uroporphyrin-III C-methyltransferase: XCV2096; uroporphyrin-III C-methyltransferase: XCV0200.
  Precorrin 2 <=> Sirohydrochlorin. Precorrin 2 + NAD+ <=> Sirohydrochlorin + NADH + H+ (R03947, EC 1.3.1.76). Catalysed by uroporphyrin-III C-methyltransferase / precorrin-2 dehydrogenase / sirohydrochlorin ferrochelatase: cysG.
  Isocitrate <=> Glyoxylate. Isocitrate <=> Succinate + Glyoxylate (R00479, EC 4.1.3.1). Catalysed by isocitrate/methylisocitrate lyase: aceA.
  Isocitrate <=> 2-Oxoglutarate. Isocitrate + NAD+ <=> 2-Oxoglutarate + CO2 + NADH + H+ (R00709, EC 1.1.1.41). Catalysed by isocitrate dehydrogenase (NAD+): XCV1076.
  3-Phospho-D-glycerate <=> 3-Phosphonooxypyruvate. 3-Phospho-D-glycerate + NAD+ <=> 3-Phosphonooxypyruvate + NADH + H+ (R01513, EC 1.1.1.95). Catalysed by D-3-phosphoglycerate dehydrogenase / 2-oxoglutarate reductase: serA (XCV0023), serA (XCV1890).
  D-Fructose 6-phosphate <=> D-Fructose 1,6-bisphosphate. Diphosphate + D-Fructose 6-phosphate <=> Orthophosphate + D-Fructose 1,6-bisphosphate (R00764, EC 2.7.1.90). Catalysed by ATP-dependent phosphofructokinase / diphosphate-dependent phosphofructokinase: pfkA.
  D-Ribose 5-phosphate <=> 5-Phospho-alpha-D-ribose 1-diphosphate. ATP + D-Ribose 5-phosphate <=> AMP + 5-Phospho-alpha-D-ribose 1-diphosphate (R01049, EC 2.7.6.1). Catalysed by ribose-phosphate pyrophosphokinase: prsA (XCV0980).
  Hydrogen sulfide + O-Acetyl-L-serine <=> Acetate + L-Cysteine. O-Acetyl-L-serine + Hydrogen sulfide <=> L-Cysteine + Acetate (R00897, EC 2.5.1.47). Catalysed by cysteine synthase: cysK (XCV3459), XCV3745.

Name of this pathway: Microbial metabolism in diverse environments - Xanthomonas euvesicatoria pv. vesicatoria
KEGG pathway xcv01120
Class: Pathway map
